Glycine, serine and threonine metabolism in Pseudomonas putida KT2440
Subsystem of Pseudomonas putida KT2440 (matthiaskoenig/cy3sbml), a genome-scale metabolic model of Pseudomonas putida KT2440. It holds 6 reactions.
The model file names no subsystems; reactions are grouped by the subsystem or pathway that their identifiers have in BiGG, VMH, KEGG or MetaCyc, so a group may be only a fragment of its pathway.

- H2O + NAD+ + Betaine aldehyde -> Glycine betaine + 2 H+ + NADH in the cytosol. betaine-aldehyde dehydrogenase (EC 1.2.1.8), no gene assigned.
- Glycine betaine + L-Homocysteine -> L-Methionine + N,N-Dimethylglycine in the cytosol. Betaine-homocysteine S-methyltransferase (EC 2.1.1.5), no gene assigned.
- H2O + FAD + N,N-Dimethylglycine <-> Formaldehyde + Sarcosine + FADH2 in the cytosol. DMGDH, no gene assigned.
- 2-Oxoglutarate + 2 H+ + L-2,4-Diaminobutanoate <-> L-Glutamate + L-Aspartate 4-semialdehyde in the cytosol. DABAAT (EC 2.6.1.76), no gene assigned.
- NAD+ + 2-Oxobutanoate + CoA -> Propanoyl-CoA + CO2 + NADH in the cytosol. 2-Oxobutanoate dehydrogenase, cytosolic, no gene assigned.
- L-Serine <-> Pyruvate + H+ + Ammonia in the cytosol. SER - AL (EC 4.3.1.15, 4.3.1.17, 4.3.1.19), no gene assigned.